AGORA2 Escherichia coli KTE168: Valine, leucine, and isoleucine metabolism
Organism: Escherichia coli KTE168
31 reactions and 41 genes.

reaction | equation | compartment | EC | gene rule | PMID
ACOADH2: acyl-CoA dehydrogenase (Isobutiryl-CoA) | 2 isobutyryl-CoA(4-) + O2 => 2 2-Methylprop-2-enoyl-CoA + 2 H2O | cytosol | 1.3.8.1 | WKO_RS22300 | -
ALAM: (2S)-alpha-Leucine 2,3-aminomutase | L-leucine <=> (3R)-beta-Leucine | cytosol | - | WKO_RS12045 or WP_001298341.1 | -
DHAD1: dihydroxy-acid dehydratase (2,3-dihydroxy-3-methylbutanoate) | (R)-2,3-Dihydroxy-3-methylbutanoate => 3-methyl-2-oxobutanoate + H2O | cytosol | 4.2.1.9 | 1169399.3.4070.peg | -
3MOBS: 3-methyl-2-oxobutanoate synthase | 3-Carboxy-3-hydroxy-4-methylpentanoate + CoA + H+ <=> 3-methyl-2-oxobutanoate + Acetyl-CoA + H2O | cytosol | 2.3.3.13, 4.1.3.12 | 1169399.3.120.peg | -
VALTA: Valine Transaminase | 2-Oxoglutarate + L-valine <=> 3-methyl-2-oxobutanoate + L-glutamate | cytosol | 2.6.1.42, 2.6.1.6 | 1169399.3.4069_18.peg | -
VPAMTr: Valine-pyruvate aminotransferase, reversible | Pyruvate + L-valine <=> 3-methyl-2-oxobutanoate + L-alanine | cytosol | 2.6.1.66 | 1169399.3.3877.peg | -
ILETA: Isoleucine Transaminase | 2-Oxoglutarate + L-isoleucine <=> 3-methyl-2-oxopentanoate + L-glutamate | cytosol | 2.6.1.42 | 1169399.3.4069_18.peg | -
OIVD3: 2-oxoisovalerate dehydrogenase (acylating; 3-methyl-2-oxopentanoate) | 3-methyl-2-oxopentanoate + CoA + NAD+ => 2-methylbutanoyl-CoA(4-) + CO2 + NADH | cytosol | 1.2.1.25 | - | -
ACOAD20: (S)-2-methylbutanoyl-CoA:oxygen 2,3-oxidoreductase | 2 2-methylbutanoyl-CoA(4-) + O2 => 2 2-methylcrotonoyl-CoA(4-) + 2 H2O | cytosol | 1.3.8.1 | WKO_RS22300 | -
LEUTA: Leucine Transaminase | 2-Oxoglutarate + L-leucine <=> 4-methyl-2-oxopentanoate + L-glutamate | cytosol | 2.6.1.42, 2.6.1.6, 2.6.1.67 | 1169399.3.4069_18.peg | -
OIVD1r: 2-oxoisovalerate dehydrogenase (acylating; 4-methyl-2-oxopentaoate) | 4-methyl-2-oxopentanoate + CoA + NAD+ <=> CO2 + Isovaleryl-CoA + NADH | cytosol | 1.2.1.25 | - | -
HIBD: 3 hydroxyisobutyrate dehydrogenase | 3-hydroxy-2-methylpropanoate + NAD+ => 2-methyl-3-oxopropanoate + H+ + NADH | cytosol | 1.1.1.31 | WKO_RS03805 or WKO_RS11655 | -
IPMD2: (2R,3S)-3-methylmalate:NAD+ oxidoreductase | D-erythro-3-Methylmalate + NAD+ => 2-Oxobutanoate + CO2 + NADH | cytosol | - | 1169399.3.119.peg | -
ACHBPL: (S)-2-Aceto-2-hydroxybutanoate pyruvate-lyase (carboxylating) | 2-Oxobutanoate + Hydroxy ethyl Thiamin diphosphate <=> (S)-2-Aceto-2-hydroxybutanoate + Thiamine diphosphate | cytosol | 2.2.1.6 | 1169399.3.123_6.peg or 1169399.3.124_7.peg or 1169399.3.3809_7.peg or 1169399.3.3983_7.peg or 1169399.3.3984_6.peg or 1169399.3.4067_6.peg or 1169399.3.4068_7.peg | -
2AHBUTI: (S)-2-Aceto-2-hydroxybutanoate isomerase | (S)-2-Aceto-2-hydroxybutanoate <=> (R)-3-Hydroxy-3-methyl-2-oxopentanoate | cytosol | 1.1.1.86, 5.4.99.3 | (WP_001296589.1 or WKO_RS04260) or (WKO_RS04260 or WP_001296589.1) | -
23DHMPO: (R)-2,3-Dihydroxy-3-methylpentanoate:NADP+ oxidoreductase | (R)-2,3-Dihydroxy-3-methylpentanoate + NADP+ <=> (R)-3-Hydroxy-3-methyl-2-oxopentanoate + H+ + NADPH | cytosol | 1.1.1.86 | (WP_001296589.1 or WKO_RS04260) or (WKO_RS04260 or WP_001296589.1) | -
KARA2: ketol-acid reductoisomerase (2-Acetolactate) | (S)-2-Aceto-2-hydroxybutanoate + H+ + NADPH <=> (R)-2,3-Dihydroxy-3-methylpentanoate + NADP+ | cytosol | 1.1.1.86 | 1169399.3.4073.peg | -
DHAD2: Dihydroxy-acid dehydratase (2,3-dihydroxy-3-methylpentanoate) | (R)-2,3-Dihydroxy-3-methylpentanoate => 3-methyl-2-oxopentanoate + H2O | cytosol | 4.2.1.9 | 1169399.3.4070.peg | -
ACLS_a: pyruvatethiamin diphosphate acetaldehydetransferase | H+ + Pyruvate + Thiamine diphosphate => CO2 + Hydroxy ethyl Thiamin diphosphate | cytosol | 2.2.1.6 | ((WKO_RS04700 or WKO_RS04290 or WKO_RS23115) and (WKO_RS04705 or WP_001350359.1 or WKO_RS0124940 or WKO_RS04285 or WKO_RS0124935 or WKO_RS23110)) or WKO_RS22925 or (WP_001315617.1 or WP_000168476.1 or WP_000751618.1) | -
ACLS_b: 2-Acetolactate pyruvate-lyase (carboxylating) | (S)-2-Acetolactate + Thiamine diphosphate <=> Hydroxy ethyl Thiamin diphosphate + Pyruvate | cytosol | 2.2.1.6 | 1169399.3.123_6.peg or 1169399.3.124_7.peg or 1169399.3.3809_7.peg or 1169399.3.3983_7.peg or 1169399.3.3984_6.peg or 1169399.3.4067_6.peg or 1169399.3.4068_7.peg | -
ACLS: acetolactate synthase | H+ + 2 Pyruvate => (S)-2-Acetolactate + CO2 | cytosol | 2.2.1.6 | WP_001315617.1 or WP_000168476.1 or WP_000751618.1 | -
ALACI: (S)-2-Acetolactate isomerase | (S)-2-Acetolactate <=> 2-Oxo-3-hydroxyisovalerate | cytosol | 5.4.99.3, 1.1.1.86 | 1169399.3.4073.peg | -
KARA3: ketol-acid reductoisomerase (2,3-dihydroxy-3-methylbutanoate) | (R)-2,3-Dihydroxy-3-methylbutanoate + NADP+ <=> 2-Oxo-3-hydroxyisovalerate + H+ + NADPH | cytosol | 1.1.1.86 | 1169399.3.4073.peg | -
KARA1: ketol-acid reductoisomerase (2,3-dihydroxy-3-methylbutanoate) | (R)-2,3-Dihydroxy-3-methylbutanoate + NADP+ <=> (S)-2-Acetolactate + H+ + NADPH | cytosol | 1.1.1.86 | 1169399.3.4073.peg | -
LPAMS: Lipoamide synthase | S-Acetyldihydrolipoamide + Thiamine diphosphate => Hydroxy ethyl Thiamin diphosphate + lipoamide | cytosol | 1.2.4.1 | WKO_RS22925 | -
IPMDr: 3-isopropylmalate dehydrogenase (EC 1.1.1.85) | 3-Carboxy-2-hydroxy-4-methylpentanoate + NAD+ <=> 3-Carboxy-4-methyl-2-oxopentanoate + H+ + NADH | cytosol | 1.1.1.85 | 1169399.3.119.peg | -
OMCDC: 2-Oxo-4-methyl-3-carboxypentanoate decarboxylation | 3-Carboxy-4-methyl-2-oxopentanoate + H+ => 4-methyl-2-oxopentanoate + CO2 | cytosol | 1.1.1.85 | - | -
IPPMIa: 3-isopropylmalate dehydratase | 3-Carboxy-2-hydroxy-4-methylpentanoate <=> 2-Isopropylmaleate + H2O | cytosol | 4.2.1.33 | 1169399.3.117_16.peg or 1169399.3.118_15.peg | -
IPPMIb: 2-isopropylmalate hydratase | 2-Isopropylmaleate + H2O <=> 3-Carboxy-3-hydroxy-4-methylpentanoate | cytosol | 4.2.1.33 | 1169399.3.117_16.peg or 1169399.3.118_15.peg | -
MACCOAT: 2-Methylacetyl-CoA thiolase | 2-methylacetoacetyl-CoA(4-) + CoA => Acetyl-CoA + Propanoyl-CoA | cytosol | 2.3.1.16 | WP_000438714.1 or WKO_RS03810 or WP_000531977.1 or WKO_RS12250 or WKO_RS11650 | -
MMCOAHL: (2R,3S)-2-methylmalyl-CoA hydro-lyase (2-methylfumaryl-CoA-forming) | L-erythro-3-Methylmalyl-CoA <=> H2O + H+ + Mesaconyl-CoA | cytosol | - | WKO_RS11655 or WP_000999668.1 or WKO_RS03805 | -